One subsystem of Path2Models BMID000000140969, a genome-scale metabolic model of Desulfitobacterium hafniense (strain Y51): 3 reactions and 2 genes.
The model assigns no subsystems; reactions are grouped by the KEGG pathway of their KEGG reaction, so a group may be only a fragment of its pathway. Arrows are two-way because the pipeline did not curate directions.

1. L-Valine:2-oxoglutarate aminotransferase, EC 2.6.1.42, 2.6.1.6
   3-methyl-2-oxobutanoate + L-glutamate <=> L-valine zwitterion + 2-oxoglutarate  (intracellular)
   Genes: DSY1364 or MetaCyc_GHT5_1393_MONOMER

2. L-Isoleucine:2-oxoglutarate aminotransferase, EC 2.6.1.42, 2.6.1.67
   2-oxoglutarate + L-isoleucine zwitterion <=> (S)-3-methyl-2-oxovalerate + L-glutamate  (intracellular)
   Genes: DSY1364 or MetaCyc_GHT5_1393_MONOMER

3. L-Leucine:2-oxoglutarate aminotransferase, EC 2.6.1.42, 2.6.1.6, 2.6.1.67
   4-methyl-2-oxopentanoate + L-glutamate <=> L-leucine zwitterion + 2-oxoglutarate  (intracellular)
   Genes: DSY1364 or MetaCyc_GHT5_1393_MONOMER

Subsystem: Glucosinolate biosynthesis